Fructose and mannose metabolism in Prevotella buccae ATCC 33574
Subsystem of EMBL GEMs Prevotella buccae ATCC 33574, a genome-scale metabolic model of Prevotella buccae ATCC 33574. It holds 3 reactions and 3 genes.
The model file names no subsystems; reactions are grouped by the subsystem or pathway that their identifiers have in BiGG, VMH, KEGG or MetaCyc, so a group may be only a fragment of its pathway.

- GTP + H+ + D-Mannose 1-phosphate => GDP-D-mannose + Diphosphate in the cytosol. Mannose 1 phosphate guanylyltransferase (EC 2.7.7.13), encoded by HMPREF6485_RS10680 [WP_004346485_1] or HMPREF6485_RS11045 [WP_004346592_1].
- H+ [extracellular space] + L-Rhamnose [extracellular space] => H+ [cytosol] + L-Rhamnose [cytosol]. L-rhamnose transport via proton symport, encoded by HMPREF6485_RS05495 [WP_004345248_1].
- NAD+ + D-Sorbitol => D-Fructose + H+ + NADH in the cytosol. D sorbitol dehydrogenase  D fructose producing (EC 1.1.1.15), no gene assigned.

Genes: HMPREF6485_RS10680, HMPREF6485_RS11045, HMPREF6485_RS05495